One subsystem of AGORA2 Staphylococcus aureus M1275, a genome-scale metabolic model of Staphylococcus aureus M1275, version 2.01: 5 reactions and 3 genes.

1. beta-fructofuranosidase, EC 3.2.1.26
   Water + Sucrose 6-phosphate => D-Fructose + D-Glucose 6-phosphate  (cytosol)
   MetaNetX MNXR82862

2. Alpha-Glucosidase, EC 3.2.1.20
   Water + Maltose => 2 D-glucose  (cytosol)
   Genes: WWI_RS11400
   KEGG R00028; MetaNetX MNXR101350

3. maltose-6-phosphate hydrolase, EC 3.2.1.122
   Water + Maltose 6-phosphate => D-Glucose 6-phosphate + D-glucose  (cytosol)
   MetaNetX MNXR93691

4. maltose O-acetyltransferase, EC 2.3.1.79
   Acetyl-CoA + Maltose <=> Acetyl-maltose + Coenzyme A  (cytosol)
   Genes: WWI_RS16600
   MetaNetX MNXR3392

5. trehalose-6-phosphate hydrolase, EC 3.2.1.93
   Water + alpha,alpha-Trehalose 6-phosphate => D-Glucose 6-phosphate + D-glucose  (cytosol)
   Genes: WWI_RS06035
   MetaNetX MNXR93690

Subsystem: Starch and sucrose metabolism